D-arabinose degradation I in an organism or community that the file does not name
Subsystem of SGB_021 (petemeng/metagenomics-best-practices), a genome-scale metabolic model of an organism or community that the file does not name. It holds 4 reactions and 6 genes.

reaction | equation | compartment | EC | gene rule | PMID
rxn00979_c0: glycolaldehyde:NAD+ oxidoreductase | H2O + NAD + Glycolaldehyde <=> 2 H+ + NADH + Glycolate | cytosol | 1.2.1.21 | SGB_021__k141_1197_15 or SGB_021__k141_40548_2 or SGB_021__k141_45155_50 | -
rxn02319_c0: ATP:L-fuculose 1-phosphotransferase | ATP + L-Fuculose => H+ + ADP + L-Fuculose1-phosphate | cytosol | 2.7.1.51 | SGB_021__k141_40140_4 | -
rxn01620_c0: L-Fuculose-1-phosphate lactaldehyde-lyase | L-Fuculose1-phosphate <=> Glycerone-phosphate + L-Lactaldehyde | cytosol | 4.1.2.17 | SGB_021__k141_22354_3 or SGB_021__k141_28662_4 | -
rxn01053_c0: (S)-lactaldehyde:NAD+ oxidoreductase | H2O + NAD + L-Lactaldehyde => 2 H+ + NADH + L-Lactate | cytosol | 1.2.1.22 | SGB_021__k141_1197_15 or SGB_021__k141_40548_2 or SGB_021__k141_45155_50 | -